Serinicoccus-marinus (paromita98/RECONSTRUCTION-OF-GENOME-SCALE-METABOLIC-MODEL): glycerol-3-phosphate to cytochrome bo oxidase electron transfer
Organism: Serinicoccus marinus
7 reactions.

1. glycerol-3-phosphate dehydrogenase (menaquinone 7), EC 1.1.5.3
   Glycerol-3-phosphate + Menaquinone 7 → Glycerone-phosphate + mql7  (cytosol)

2. sn-glycerol 3-phosphate:ubiquinone-8 oxidoreductase, EC 1.1.5.3
   Glycerol-3-phosphate + Ubiquinone-8 → Glycerone-phosphate + Ubiquinol-8  (cytosol)

3. glycerol-3-phosphate dehydrogenase (menaquinone-8), EC 1.1.5.3
   Glycerol-3-phosphate + Menaquinone 8 → Glycerone-phosphate + Menaquinol 8  (cytosol)

4. anaerobic glycerol-3-phosphate dehydrogenase, EC 1.1.5.3
   Glycerol-3-phosphate + 2-Demethylmenaquinone 8 → Glycerone-phosphate + 2-Demethylmenaquinol 8  (cytosol)

5. glycerol-3-phosphate dehydrogenase (methylmenaquinone 7), EC 1.1.5.3
   Glycerol-3-phosphate + methylmenaquinone 7 → Glycerone-phosphate + methymenaquinol 7  (cytosol)

6. sn-glycerol 3-phosphate:ubiquinone oxidoreductase, EC 1.1.5.3
   Glycerol-3-phosphate + Q → Glycerone-phosphate + QH2  (cytosol)

7. sn-glycerol 3-phosphate:quinone oxidoreductase, EC 1.1.5.3
   Glycerol-3-phosphate + Chinone → Glycerone-phosphate + Quinol  (cytosol)